One subsystem of blankName (saracardoso/Metabolic_Models), a genome-scale metabolic model of Homo sapiens: 4034 reactions and 586 genes (part 1 of 21).

- glucosyl-(alpha-D-mannosyl)6-beta-D-mannosyl-diacetylchitobiosyl-L-asparagine (protein) [endoplasmic reticulum] -> glucosyl-(alpha-D-mannosyl)6-beta-D-mannosyl-diacetylchitobiosyl-L-asparagine (protein) [Golgi apparatus]. MAR07294, no gene assigned.
- (alpha-D-Glucosyl)3-(alpha-D-mannosyl)8-beta-D-mannosyl-diacetylchitobiosyl-L-asparagine (protein) [endoplasmic reticulum] -> (alpha-D-Glucosyl)3-(alpha-D-mannosyl)8-beta-D-mannosyl-diacetylchitobiosyl-L-asparagine (protein) [Golgi apparatus]. MAR07295, no gene assigned. Closed in the default model.
- (alpha-D-Glucosyl)2-(alpha-D-mannosyl)8-beta-D-mannosyl-diacetylchitobiosyl-L-asparagine (protein) [endoplasmic reticulum] -> (alpha-D-Glucosyl)2-(alpha-D-mannosyl)8-beta-D-mannosyl-diacetylchitobiosyl-L-asparagine (protein) [Golgi apparatus]. MAR07296, no gene assigned. Closed in the default model.
- (alpha-D-Glucosyl)-(alpha-D-mannosyl)8-beta-D-mannosyl-diacetylchitobiosyl-L-asparagine (protein) [endoplasmic reticulum] -> (alpha-D-Glucosyl)-(alpha-D-mannosyl)8-beta-D-mannosyl-diacetylchitobiosyl-L-asparagine (protein) [Golgi apparatus]. MAR07297, no gene assigned. Closed in the default model.
- glucosyl-(alpha-D-mannosyl)7-beta-D-mannosyl-diacetylchitobiosyl-L-asparagine, isoform B (protein) [endoplasmic reticulum] -> glucosyl-(alpha-D-mannosyl)7-beta-D-mannosyl-diacetylchitobiosyl-L-asparagine, isoform B (protein) [Golgi apparatus]. MAR07298, no gene assigned.
- glucosyl-(alpha-D-mannosyl)7-beta-D-mannosyl-diacetylchitobiosyl-L-asparagine, isoform C (protein) [endoplasmic reticulum] -> glucosyl-(alpha-D-mannosyl)7-beta-D-mannosyl-diacetylchitobiosyl-L-asparagine, isoform C (protein) [Golgi apparatus]. MAR07299, no gene assigned. Closed in the default model.
- (alpha-D-mannosyl)7-beta-D-mannosyl-diacetylchitobiosyl-L-asparagine, isoform B (protein) [endoplasmic reticulum] -> (alpha-D-mannosyl)7-beta-D-mannosyl-diacetylchitobiosyl-L-asparagine, isoform B (protein) [Golgi apparatus]. MAR07300, no gene assigned.
- (4Z,7Z,10Z,13Z,16Z,19Z)-docosahexaenoyl-CoA [cytosol] <-> (4Z,7Z,10Z,13Z,16Z,19Z)-docosahexaenoyl-CoA [peroxisome]. MAR02514, no gene assigned.
- (4Z,7Z,10Z,13Z,16Z)-docosapentaenoyl-CoA [cytosol] <-> (4Z,7Z,10Z,13Z,16Z)-docosapentaenoyl-CoA [peroxisome]. MAR02412, no gene assigned.
- acetyl-CoA [cytosol] <-> acetyl-CoA [peroxisome]. MAR03106, no gene assigned.
- phytanoyl-CoA [cytosol] <-> phytanoyl-CoA [peroxisome]. MAR03481, encoded by SCP2.
- 4(R),8-dimethyl-nonanoyl-CoA [cytosol] <-> 4(R),8-dimethyl-nonanoyl-CoA [peroxisome]. MAR03517, no gene assigned.
- 3alpha,7alpha,12alpha-trihydroxy-5beta-cholestanate [cytosol] <-> 3alpha,7alpha,12alpha-trihydroxy-5beta-cholestanate [endoplasmic reticulum]. MAR01619 (EC 6.2.1.7), encoded by SLC27A5 or SLC27A2. PMID 12543708.
- 3alpha,7alpha,12alpha-trihydroxy-5beta-cholestanate [cytosol] <-> 3alpha,7alpha,12alpha-trihydroxy-5beta-cholestanate [mitochondria]. MAR01620 (EC 6.2.1.7), encoded by SLC27A5 or SLC27A2. PMID 12543708.
- 3alpha,7alpha,12alpha-trihydroxy-5beta-cholestanate [mitochondria] <-> 3alpha,7alpha,12alpha-trihydroxy-5beta-cholestanate [peroxisome]. Lipid, Flip-Flop Intracellular Transport (EC 2.3.1.21), no gene assigned. PMID 12840657.
- 3alpha,7alpha,12alpha-trihydroxy-5beta-cholestanate [cytosol] + ATP [cytosol] + H2O [cytosol] -> 3alpha,7alpha,12alpha-trihydroxy-5beta-cholestanate [peroxisome] + ADP [cytosol] + H+ [cytosol] + Pi [cytosol]. MAR01622, encoded by ABCD3. PMID 17173541.
- 3alpha,7alpha,12alpha-trihydroxy-5beta-cholestanate [cytosol] -> 3alpha,7alpha,12alpha-trihydroxy-5beta-cholestanate [peroxisome]. MAR01623, no gene assigned. Closed in the default model.
- 25(R)THCA-CoA [cytosol] <-> 25(R)THCA-CoA [peroxisome]. MAR01629 (EC 1.14.13.95), encoded by CYP8B1. PMID 12543708.
- 25(R)THCA-CoA [cytosol] <-> 25(R)THCA-CoA [mitochondria]. MAR01630 (EC 1.14.13.95), encoded by CYP8B1. PMID 12543708.
- 25(R)THCA-CoA [cytosol] <-> 25(R)THCA-CoA [endoplasmic reticulum]. MAR01631 (EC 1.14.13.95), encoded by CYP8B1. PMID 12543708.
- 25(R)THCA-CoA [endoplasmic reticulum] + ATP [endoplasmic reticulum] + H2O [endoplasmic reticulum] -> 25(R)THCA-CoA [peroxisome] + ADP [endoplasmic reticulum] + H+ [endoplasmic reticulum] + Pi [endoplasmic reticulum]. Postulated Transport Reaction, no gene assigned. PMID 12543708, 17034878. Closed in the default model.
- cholate [peroxisome] -> cholate [cytosol]. MAR01665 (EC 6.2.1.7), encoded by SLC27A5 or SLC27A2. PMID 12543708.
- cholate [cytosol] -> cholate [endoplasmic reticulum]. MAR01850, no gene assigned. PMID 15975683. Closed in the default model.
- ATP [cytosol] + cholate [cytosol] + H2O [cytosol] -> ADP [cytosol] + cholate [extracellular] + H+ [cytosol] + Pi [cytosol]. MAR08658, encoded by ABCB11 or ABCC3. Closed in the default model.
- cholate [extracellular] + HCO3- [cytosol] -> cholate [cytosol] + HCO3- [extracellular]. MAR08659, encoded by SLCO1A2 or SLCO1B3 or SLCO1B1. Closed in the default model.
- GSH [cytosol] + HCO3- [cytosol] + lithocholate [extracellular] <-> GSH [extracellular] + HCO3- [extracellular] + lithocholate [cytosol]. MAR06060, encoded by SLCO1A2 and SLCO1B3. PMID 11076394, 11076396, 14579113.
- GSH [cytosol] + HCO3- [cytosol] + taurolithocholate [extracellular] <-> GSH [extracellular] + HCO3- [extracellular] + taurolithocholate [cytosol]. MAR06061, encoded by SLCO1A2 and SLCO1B3. PMID 11076394, 11076396, 14579113.
- glycolithocholate [extracellular] + GSH [cytosol] + HCO3- [cytosol] <-> glycolithocholate [cytosol] + GSH [extracellular] + HCO3- [extracellular]. MAR06062, encoded by SLCO1A2 and SLCO1B3. PMID 11076394, 11076396, 14579113.
- glycolithocholate [extracellular] + HCO3- [cytosol] + S-glutathionyl-2-4-dinitrobenzene [cytosol] <-> glycolithocholate [cytosol] + HCO3- [extracellular] + S-glutathionyl-2-4-dinitrobenzene [extracellular]. MAR06075, encoded by SLCO1A2 and SLCO1B3. PMID 11076394, 11076396, 14579113.
- HCO3- [cytosol] + S-glutathionyl-2-4-dinitrobenzene [cytosol] + sulfoglycolithocholate [extracellular] <-> HCO3- [extracellular] + S-glutathionyl-2-4-dinitrobenzene [extracellular] + sulfoglycolithocholate [cytosol]. MAR06087, encoded by SLCO1A2 and SLCO1B3. PMID 11076394, 11076396, 14579113.
- bilirubin [extracellular] + GSH [cytosol] + HCO3- [cytosol] <-> bilirubin [cytosol] + GSH [extracellular] + HCO3- [extracellular]. MAR06095, encoded by SLCO1A2 and SLCO1B3. PMID 11076394, 11076396, 14579113.
- bilirubin [cytosol] <-> bilirubin [endoplasmic reticulum]. MAR04765, no gene assigned. PMID 12883891, 12856180, 11023036, 1554704, 18021224, 4553030, 793184, 8725559, 8781017, 12739169.
- bilirubin [cytosol] + Na+ [cytosol] -> bilirubin [endoplasmic reticulum] + Na+ [endoplasmic reticulum]. MAR05004, encoded by CP. PMID 11023036, 1554704, 18021224, 4553030, 8725559. Closed in the default model.
- GSH [cytosol] + HCO3- [cytosol] + reverse triiodthyronine [extracellular] <-> GSH [extracellular] + HCO3- [extracellular] + reverse triiodthyronine [cytosol]. MAR06100, encoded by SLCO1A2 and SLCO1B3. PMID 11076394, 11076396, 14579113.
- GSH [cytosol] + HCO3- [cytosol] + leukotriene C4 [extracellular] <-> GSH [extracellular] + HCO3- [extracellular] + leukotriene C4 [cytosol]. MAR06103, encoded by SLCO1B1. PMID 11076394, 11076396, 14579113.
- 20-hydroxy-arachidonate [cytosol] + GSH [extracellular] + HCO3- [extracellular] -> 20-hydroxy-arachidonate [extracellular] + GSH [cytosol] + HCO3- [cytosol]. MAR06220, encoded by SLCO2A1. PMID 11076394, 11076396, 14579113. Closed in the default model.
- ATP [cytosol] + GSH [cytosol] + H2O [cytosol] -> ADP [cytosol] + GSH [mitochondria] + H+ [cytosol] + Pi [cytosol]. MAR08771, no gene assigned. Closed in the default model.
- AKG [cytosol] + GSH [mitochondria] <-> AKG [mitochondria] + GSH [cytosol]. MAR06391, encoded by SLC25A11. PMID 15845418.
- AKG [cytosol] + L-2-aminoadipate [mitochondria] <-> AKG [mitochondria] + L-2-aminoadipate [cytosol]. MAR08022, encoded by SLC25A21.
- 2-oxoadipate [cytosol] + AKG [mitochondria] -> 2-oxoadipate [mitochondria] + AKG [cytosol]. MAR04237, encoded by SLC25A21. PMID 14598172. Closed in the default model.
- AKG [cytosol] + pyruvate [extracellular] -> AKG [extracellular] + pyruvate [cytosol]. MAR06014, encoded by SLC16A8 or SLC16A6 or SLC16A7 or SLC16A3 or SLC16A1 or SLC16A4 or SLC16A5. PMID 12739169. Closed in the default model.
- AKG [extracellular] + Na+ [extracellular] -> AKG [cytosol] + Na+ [cytosol]. MAR04933, encoded by SLC25A19. PMID 11287335, 11327718.
- acetate [extracellular] + AKG [cytosol] -> acetate [cytosol] + AKG [extracellular]. MAR06022, encoded by SLC16A8 or SLC16A6 or SLC16A7 or SLC16A3 or SLC16A1 or SLC16A4 or SLC16A5. PMID 12739169. Closed in the default model.
- acetate [cytosol] + acetoacetate [extracellular] -> acetate [extracellular] + acetoacetate [cytosol]. MAR06001, encoded by SLC16A8 or SLC16A6 or SLC16A7 or SLC16A3 or SLC16A1 or SLC16A4 or SLC16A5. PMID 12739169. Closed in the default model.
- acetate [extracellular] + Na+ [extracellular] -> acetate [cytosol] + Na+ [cytosol]. MAR04934, no gene assigned. PMID 12107270, 12739169, 12829793, 17245649, 18375207, 8476015, 8557697, 9786900. Closed in the default model.
- acetate [cytosol] + pyruvate [extracellular] -> acetate [extracellular] + pyruvate [cytosol]. MAR06015, encoded by SLC16A8 or SLC16A6 or SLC16A7 or SLC16A3 or SLC16A1 or SLC16A4 or SLC16A5. PMID 12739169. Closed in the default model.
- acetate [extracellular] + H+ [extracellular] -> acetate [cytosol] + H+ [cytosol]. MAR04935, encoded by SLC16A8 or SLC16A6 or SLC16A7 or SLC16A3 or SLC16A1 or SLC16A4 or SLC16A5. PMID 12107270, 12739169, 12829793, 17173541, 17245649, 18305372, 18375207, 8476015, 8557697, 9651205, 9786900. Closed in the default model.
- acetate [cytosol] + formate [extracellular] -> acetate [extracellular] + formate [cytosol]. MAR06031, encoded by SLC16A8 or SLC16A6 or SLC16A7 or SLC16A3 or SLC16A1 or SLC16A4 or SLC16A5. PMID 12739169. Closed in the default model.
- 2-hydroxybutyrate [cytosol] + acetate [extracellular] -> 2-hydroxybutyrate [extracellular] + acetate [cytosol]. MAR06008, encoded by SLC16A8 or SLC16A6 or SLC16A7 or SLC16A3 or SLC16A1 or SLC16A4 or SLC16A5. PMID 12739169. Closed in the default model.
- 2-hydroxybutyrate [cytosol] + formate [extracellular] <-> 2-hydroxybutyrate [extracellular] + formate [cytosol]. MAR06009, encoded by SLC16A8 or SLC16A6 or SLC16A7 or SLC16A3 or SLC16A1 or SLC16A4 or SLC16A5. PMID 12739169.
- (R)-3-hydroxybutanoate [cytosol] + 2-hydroxybutyrate [extracellular] -> (R)-3-hydroxybutanoate [extracellular] + 2-hydroxybutyrate [cytosol]. MAR06054, encoded by SLC16A8 or SLC16A6 or SLC16A7 or SLC16A3 or SLC16A1 or SLC16A4 or SLC16A5. PMID 12739169. Closed in the default model.
- (R)-3-hydroxybutanoate [extracellular] + H+ [extracellular] -> (R)-3-hydroxybutanoate [cytosol] + H+ [cytosol]. MAR05018, encoded by SLC16A8 or SLC16A6 or SLC16A7 or SLC16A3 or SLC16A1 or SLC16A4 or SLC16A5. PMID 12739169, 18305372. Closed in the default model.
- (R)-3-hydroxybutanoate [cytosol] + pyruvate [extracellular] -> (R)-3-hydroxybutanoate [extracellular] + pyruvate [cytosol]. MAR06021, encoded by SLC16A8 or SLC16A6 or SLC16A7 or SLC16A3 or SLC16A1 or SLC16A4 or SLC16A5. PMID 12739169. Closed in the default model.
- (R)-3-hydroxybutanoate [cytosol] + AKG [extracellular] <-> (R)-3-hydroxybutanoate [extracellular] + AKG [cytosol]. MAR06029, encoded by SLC16A8 or SLC16A6 or SLC16A7 or SLC16A3 or SLC16A1 or SLC16A4 or SLC16A5. PMID 12739169.
- AKG [cytosol] + formate [extracellular] -> AKG [extracellular] + formate [cytosol]. MAR06023, encoded by SLC16A8 or SLC16A6 or SLC16A7 or SLC16A3 or SLC16A1 or SLC16A4 or SLC16A5. PMID 12739169. Closed in the default model.
- AKG [extracellular] + 3 Na+ [extracellular] -> AKG [cytosol] + 3 Na+ [cytosol]. MAR05992, encoded by SLC13A3. PMID 12739168, 12915942. Closed in the default model.
- AKG [cytosol] + propanoate [extracellular] -> AKG [extracellular] + propanoate [cytosol]. MAR06024, encoded by SLC16A8 or SLC16A6 or SLC16A7 or SLC16A3 or SLC16A1 or SLC16A4 or SLC16A5. PMID 12739169. Closed in the default model.
- 2-hydroxybutyrate [cytosol] + AKG [extracellular] -> 2-hydroxybutyrate [extracellular] + AKG [cytosol]. MAR06030, encoded by SLC16A8 or SLC16A6 or SLC16A7 or SLC16A3 or SLC16A1 or SLC16A4 or SLC16A5. PMID 12739169. Closed in the default model.
- 2-hydroxybutyrate [extracellular] + H+ [extracellular] -> 2-hydroxybutyrate [cytosol] + H+ [cytosol]. MAR08075, encoded by SLC16A7 or SLC16A3 or SLC16A1.
- 2-hydroxybutyrate [cytosol] + acetoacetate [extracellular] -> 2-hydroxybutyrate [extracellular] + acetoacetate [cytosol]. MAR06006, encoded by SLC16A8 or SLC16A6 or SLC16A7 or SLC16A3 or SLC16A1 or SLC16A4 or SLC16A5. PMID 12739169. Closed in the default model.
- acetoacetate [cytosol] + pyruvate [extracellular] -> acetoacetate [extracellular] + pyruvate [cytosol]. MAR06000, encoded by SLC16A8 or SLC16A6 or SLC16A7 or SLC16A3 or SLC16A1 or SLC16A4 or SLC16A5. PMID 12739169. Closed in the default model.
- acetoacetate [extracellular] + H+ [extracellular] -> acetoacetate [cytosol] + H+ [cytosol]. MAR04976, encoded by SLC16A8 or SLC16A6 or SLC16A7 or SLC16A3 or SLC16A1 or SLC16A4 or SLC16A5. PMID 12107270, 12739169, 12829793, 17173541, 17245649, 18305372, 18375207, 8476015, 8557697, 9786900. Closed in the default model.
- acetoacetate [cytosol] + formate [extracellular] -> acetoacetate [extracellular] + formate [cytosol]. MAR06002, encoded by SLC16A8 or SLC16A6 or SLC16A7 or SLC16A3 or SLC16A1 or SLC16A4 or SLC16A5. PMID 12739169. Closed in the default model.
- acetoacetate [cytosol] + propanoate [extracellular] <-> acetoacetate [extracellular] + propanoate [cytosol]. MAR06003, encoded by SLC16A8 or SLC16A6 or SLC16A7 or SLC16A3 or SLC16A1 or SLC16A4 or SLC16A5. PMID 12739169.
- acetoacetate [extracellular] + L-lactate [cytosol] -> acetoacetate [cytosol] + L-lactate [extracellular]. MAR06004, encoded by SLC16A8 or SLC16A6 or SLC16A7 or SLC16A3 or SLC16A1 or SLC16A4 or SLC16A5. PMID 12739169. Closed in the default model.
- acetoacetate [cytosol] + retinoate [extracellular] <-> acetoacetate [extracellular] + retinoate [cytosol]. MAR06005, encoded by SLC16A8 or SLC16A6 or SLC16A7 or SLC16A3 or SLC16A1 or SLC16A4 or SLC16A5. PMID 12739169.
- acetoacetate [extracellular] + AKG [cytosol] -> acetoacetate [cytosol] + AKG [extracellular]. MAR06025, encoded by SLC16A8 or SLC16A6 or SLC16A7 or SLC16A3 or SLC16A1 or SLC16A4 or SLC16A5. PMID 12739169. Closed in the default model.
- acetoacetate [cytosol] + butyrate [extracellular] -> acetoacetate [extracellular] + butyrate [cytosol]. MAR06046, encoded by SLC16A8 or SLC16A6 or SLC16A7 or SLC16A3 or SLC16A1 or SLC16A4 or SLC16A5. PMID 12739169. Closed in the default model.
- (R)-3-hydroxybutanoate [cytosol] + acetoacetate [extracellular] -> (R)-3-hydroxybutanoate [extracellular] + acetoacetate [cytosol]. MAR06047, encoded by SLC16A8 or SLC16A6 or SLC16A7 or SLC16A3 or SLC16A1 or SLC16A4 or SLC16A5. PMID 12739169. Closed in the default model.
- acetoacetate [cytosol] + H+ [cytosol] -> acetoacetate [mitochondria] + H+ [mitochondria]. MAR04977, encoded by SLC16A1. PMID 12739169, 18305372. Closed in the default model.
- acetoacetate [cytosol] + pyruvate [mitochondria] <-> acetoacetate [mitochondria] + pyruvate [cytosol]. MAR05426, no gene assigned.
- butyrate [cytosol] + pyruvate [extracellular] <-> butyrate [extracellular] + pyruvate [cytosol]. MAR06019, encoded by SLC16A8 or SLC16A6 or SLC16A7 or SLC16A3 or SLC16A1 or SLC16A4 or SLC16A5. PMID 12739169.
- butyrate [extracellular] -> butyrate [cytosol]. MAR00155, encoded by SLC27A6 or FABP3 or SLC27A1 or CD36 or SLC27A3 or FABP2 or FABP1 or FABP7 or FABP5 or SLC27A4 or FABP6 or FABP4 or FABP12 or FABP9. Closed in the default model.
- acetate [cytosol] + butyrate [extracellular] <-> acetate [extracellular] + butyrate [cytosol]. MAR06034, encoded by SLC16A8 or SLC16A6 or SLC16A7 or SLC16A3 or SLC16A1 or SLC16A4 or SLC16A5. PMID 12739169.
- acetate [extracellular] + L-lactate [cytosol] -> acetate [cytosol] + L-lactate [extracellular]. MAR06033, encoded by SLC16A8 or SLC16A6 or SLC16A7 or SLC16A3 or SLC16A1 or SLC16A4 or SLC16A5. PMID 12739169. Closed in the default model.
- acetate [cytosol] + propanoate [extracellular] -> acetate [extracellular] + propanoate [cytosol]. MAR06032, encoded by SLC16A8 or SLC16A6 or SLC16A7 or SLC16A3 or SLC16A1 or SLC16A4 or SLC16A5. PMID 12739169. Closed in the default model.
- (R)-3-hydroxybutanoate [cytosol] + acetate [extracellular] -> (R)-3-hydroxybutanoate [extracellular] + acetate [cytosol]. MAR06036, encoded by SLC16A8 or SLC16A6 or SLC16A7 or SLC16A3 or SLC16A1 or SLC16A4 or SLC16A5. PMID 12739169. Closed in the default model.
- acetate [cytosol] + retinoate [extracellular] -> acetate [extracellular] + retinoate [cytosol]. MAR06035, encoded by SLC16A8 or SLC16A6 or SLC16A7 or SLC16A3 or SLC16A1 or SLC16A4 or SLC16A5. PMID 12739169. Closed in the default model.
- formate [cytosol] + retinoate [extracellular] <-> formate [extracellular] + retinoate [cytosol]. MAR06040, encoded by SLC16A8 or SLC16A6 or SLC16A7 or SLC16A3 or SLC16A1 or SLC16A4 or SLC16A5. PMID 12739169.
- formate [extracellular] + L-lactate [cytosol] -> formate [cytosol] + L-lactate [extracellular]. MAR06038, encoded by SLC16A8 or SLC16A6 or SLC16A7 or SLC16A3 or SLC16A1 or SLC16A4 or SLC16A5. PMID 12739169. Closed in the default model.
- formate [cytosol] + pyruvate [extracellular] -> formate [extracellular] + pyruvate [cytosol]. MAR06016, encoded by SLC16A8 or SLC16A6 or SLC16A7 or SLC16A3 or SLC16A1 or SLC16A4 or SLC16A5. PMID 12739169. Closed in the default model.
- butyrate [cytosol] + formate [extracellular] -> butyrate [extracellular] + formate [cytosol]. MAR06039, encoded by SLC16A8 or SLC16A6 or SLC16A7 or SLC16A3 or SLC16A1 or SLC16A4 or SLC16A5. PMID 12739169. Closed in the default model.
- 2-hydroxybutyrate [cytosol] + butyrate [extracellular] -> 2-hydroxybutyrate [extracellular] + butyrate [cytosol]. MAR06012, encoded by SLC16A8 or SLC16A6 or SLC16A7 or SLC16A3 or SLC16A1 or SLC16A4 or SLC16A5. PMID 12739169. Closed in the default model.
- butyrate [cytosol] + propanoate [extracellular] <-> butyrate [extracellular] + propanoate [cytosol]. MAR06043, encoded by SLC16A8 or SLC16A6 or SLC16A7 or SLC16A3 or SLC16A1 or SLC16A4 or SLC16A5. PMID 12739169.
- AKG [cytosol] + butyrate [extracellular] -> AKG [extracellular] + butyrate [cytosol]. MAR06027, encoded by SLC16A8 or SLC16A6 or SLC16A7 or SLC16A3 or SLC16A1 or SLC16A4 or SLC16A5. PMID 12739169. Closed in the default model.
- 2-oxoadipate [cytosol] + AKG [extracellular] -> AKG [cytosol] + 2-oxoadipate [extracellular]. Transport of 2-Oxoadipate by Alpha-Ketoglutarate Antiport (EC 3.1.1.4), no gene assigned. Closed in the default model.
- AKG [cytosol] + L-lactate [extracellular] -> AKG [extracellular] + L-lactate [cytosol]. MAR06026, encoded by SLC16A8 or SLC16A6 or SLC16A7 or SLC16A3 or SLC16A1 or SLC16A4 or SLC16A5. PMID 12739169. Closed in the default model.
- AKG [extracellular] + homovanillate [cytosol] -> AKG [cytosol] + homovanillate [extracellular]. Transport of Homovanillate by Oat3, encoded by SLC22A8. PMID 11967025, 12679720, 21865262. Closed in the default model.
- AKG [cytosol] + retinoate [extracellular] -> AKG [extracellular] + retinoate [cytosol]. MAR06028, encoded by SLC16A8 or SLC16A6 or SLC16A7 or SLC16A3 or SLC16A1 or SLC16A4 or SLC16A5. PMID 12739169. Closed in the default model.
- AKG [extracellular] + 3-Hydroxy-Glutarate [cytosol] -> AKG [cytosol] + 3-Hydroxy-Glutarate [extracellular]. Transport of 3-Hydroxy-Glutarate, Extracellular, Antiport, encoded by SLC22A8. Closed in the default model.
- AKG [cytosol] + dehydroepiandrosterone sulfate [extracellular] -> AKG [extracellular] + dehydroepiandrosterone sulfate [cytosol]. MAR09623, encoded by SLC22A7 or SLC22A11. Closed in the default model.
- AKG [extracellular] + 2-Hydroxy-Glutarate [cytosol] -> AKG [cytosol] + 2-Hydroxy-Glutarate [extracellular]. Transport of 2-Hydroxy-Glutarate, Extracellular, Antiport, encoded by SLC22A8. Closed in the default model.
- AKG [cytosol] + estrone 3-sulfate [extracellular] -> AKG [extracellular] + estrone 3-sulfate [cytosol]. MAR09624, encoded by SLC22A7 or SLC22A11. Closed in the default model.
- AKG [extracellular] + Glutarate [cytosol] -> AKG [cytosol] + Glutarate [extracellular]. Transport of Glutarate, Extracellular, Antiport, encoded by SLC22A8. Closed in the default model.
- AKG [cytosol] + succinate [mitochondria] <-> AKG [mitochondria] + succinate [cytosol]. MAR04851, encoded by SLC25A10. PMID 14598172, 17173541, 18406340, 10585886, 4424886, 4441366, 5099217, 8329439.
- AKG [cytosol] + malate [mitochondria] <-> AKG [mitochondria] + malate [cytosol]. MAR04852, encoded by SLC25A11. PMID 14598172, 17173541, 18406340, 10585886, 4424886, 4441366, 5099217, 8329439.
- AKG [mitochondria] + citrate [cytosol] + H+ [cytosol] -> AKG [cytosol] + citrate [mitochondria] + H+ [mitochondria]. MAR06286, encoded by SLC25A1. PMID 14598172.
- AKG [cytosol] + Pi [mitochondria] -> AKG [mitochondria] + Pi [cytosol]. MAR06330, encoded by SLC25A10. PMID 14598172, 10585886, 4424886, 4441366, 5099217, 8329439. Closed in the default model.
- AKG [mitochondria] + H+ [cytosol] + isocitrate [cytosol] -> AKG [cytosol] + H+ [mitochondria] + isocitrate [mitochondria]. MAR06289, encoded by SLC25A1. PMID 14598172. Closed in the default model.
- AKG [cytosol] + isocitrate [peroxisome] -> AKG [peroxisome] + isocitrate [cytosol]. MAR00713, encoded by HIF1A. PMID 16919238, 14598172, 18406340, 8132483, 16919238, 17173541.
- H+ [cytosol] + isocitrate [cytosol] + succinate [mitochondria] -> H+ [mitochondria] + isocitrate [mitochondria] + succinate [cytosol]. MAR06290, encoded by SLC25A1. PMID 14598172. Closed in the default model.
- citrate [cytosol] + isocitrate [mitochondria] -> citrate [mitochondria] + isocitrate [cytosol]. MAR04972, encoded by SLC25A1. PMID 14598172. Closed in the default model.
- citrate [mitochondria] + H+ [mitochondria] + malate [cytosol] -> citrate [cytosol] + H+ [cytosol] + malate [mitochondria]. MAR04964, encoded by SLC25A1. PMID 14598172, 18406340, 8132483, 16919238, 17173541. Closed in the default model.
- citrate [cytosol] + H+ [cytosol] + succinate [mitochondria] -> citrate [mitochondria] + H+ [mitochondria] + succinate [cytosol]. MAR06287, encoded by SLC25A1. PMID 14598172. Closed in the default model.
- citrate [mitochondria] + PEP [cytosol] -> citrate [cytosol] + PEP [mitochondria]. MAR04971, encoded by SLC25A1. PMID 14598172. Closed in the default model.
- citrate [cytosol] + H+ [cytosol] + oxalate [mitochondria] -> citrate [mitochondria] + H+ [mitochondria] + oxalate [cytosol]. MAR06288, encoded by SLC25A1. PMID 14598172. Closed in the default model.
- citrate [mitochondria] -> citrate [cytosol]. MAR04957, no gene assigned.
- citrate [cytosol] + malate [mitochondria] -> citrate [mitochondria] + malate [cytosol]. Citrate Transport, Mitochondrial (EC 4.2.1.56), encoded by SLC25A1. PMID 14598172. Closed in the default model.
- cis-aconitate [cytosol] + citrate [mitochondria] -> cis-aconitate [mitochondria] + citrate [cytosol]. MAR06276, encoded by SLC25A1. PMID 14598172. Closed in the default model.
- cis-aconitate [mitochondria] + PEP [cytosol] -> cis-aconitate [cytosol] + PEP [mitochondria]. MAR06298, encoded by SLC25A1. PMID 14598172. Closed in the default model.
- cis-aconitate [cytosol] + isocitrate [mitochondria] -> cis-aconitate [mitochondria] + isocitrate [cytosol]. MAR06277, encoded by SLC25A1. PMID 14598172. Closed in the default model.
- AKG [cytosol] + cis-aconitate [mitochondria] -> AKG [mitochondria] + cis-aconitate [cytosol]. Mitochondrial Carrier (Mc) Tcdb:2.A.29.7.2, encoded by SLC25A1. PMID 14598172, 16919238, 17173541, 18406340, 8132483. Closed in the default model.
- AKG [mitochondria] + cis-aconitate [cytosol] + H+ [cytosol] -> AKG [cytosol] + cis-aconitate [mitochondria] + H+ [mitochondria]. MAR06293, encoded by SLC25A1. PMID 14598172. Closed in the default model.
- AKG [cytosol] -> AKG [peroxisome]. MAR07797, no gene assigned. Closed in the default model.
- AKG [cytosol] + isocitrate [mitochondria] -> AKG [mitochondria] + isocitrate [cytosol]. Mitochondrial Carrier (Mc) Tcdb:2.A.29.7.2, encoded by SLC25A1. PMID 14598172, 16919238, 17173541, 18406340, 8132483. Closed in the default model.
- H+ [cytosol] + isocitrate [cytosol] + malate [mitochondria] -> H+ [mitochondria] + isocitrate [mitochondria] + malate [cytosol]. MAR06291, encoded by SLC25A1. PMID 14598172.
- isocitrate [mitochondria] + PEP [cytosol] -> isocitrate [cytosol] + PEP [mitochondria]. MAR06297, encoded by SLC25A1. PMID 14598172. Closed in the default model.
- H+ [cytosol] + isocitrate [cytosol] + oxalate [mitochondria] -> H+ [mitochondria] + isocitrate [mitochondria] + oxalate [cytosol]. MAR06292, encoded by SLC25A1. PMID 14598172. Closed in the default model.
- isocitrate [mitochondria] + malate [cytosol] -> isocitrate [cytosol] + malate [mitochondria]. Mitochondrial Carrier (Mc) Tcdb:2.A.29.7.2, encoded by SLC25A1. PMID 14598172, 16919238, 17173541, 18406340, 8132483. Closed in the default model.
- isocitrate [cytosol] <-> isocitrate [peroxisome]. MAR06986, no gene assigned.
- isocitrate [extracellular] <-> isocitrate [cytosol]. Transport of Isocitrate, no gene assigned.
- malate [mitochondria] + OAA [cytosol] -> malate [cytosol] + OAA [mitochondria]. MAR03949, no gene assigned. Closed in the default model.
- fumarate [cytosol] + malate [mitochondria] <-> fumarate [mitochondria] + malate [cytosol]. MAR04855, encoded by SLC25A11. PMID 14598172, 17173541, 18406340, 10585886, 4424886, 4441366, 5099217, 8329439.
- fumarate [cytosol] + thiosulfate [mitochondria] <-> fumarate [mitochondria] + thiosulfate [cytosol]. MAR06521, encoded by SLC25A10.
- methylmalonate [cytosol] + thiosulfate [extracellular] <-> thiosulfate [cytosol] + methylmalonate [extracellular]. Transport of Methylmalonate, Antiport with Thio-Sulphate, no gene assigned. PMID 18213522.
- methylmalonate [cytosol] + sulfite [extracellular] <-> sulfite [cytosol] + methylmalonate [extracellular]. Transport of Methylmalonate, Antiport with Sulphite, no gene assigned. PMID 18213522.
- Na+ [cytosol] + sulfite [cytosol] -> Na+ [extracellular] + sulfite [extracellular]. MAR03951, no gene assigned. Closed in the default model.
- 2 ferricytochrome C [mitochondria] + H2O [cytosol] + sulfite [cytosol] -> 2 ferrocytochrome C [mitochondria] + 2 H+ [cytosol] + sulfate [cytosol]. MAR04184 (EC 1.8.2.1), encoded by SUOX. PMID 17459792. Closed in the default model.
- 2 ATP [cytosol] + 2 H2O [cytosol] + sulfate [cytosol] -> 2 ADP [cytosol] + 2 H+ [cytosol] + 2 Pi [cytosol] + sulfate [extracellular]. MAR01913, no gene assigned. PMID 15297262. Closed in the default model.
- HCO3- [cytosol] + sulfate [extracellular] -> HCO3- [extracellular] + sulfate [cytosol]. MAR01914, encoded by SLC26A3 or SLC26A8 or SLC26A1 or SLC26A7 or SLC26A2 or SLC26A9 or SLC26A11. PMID 12759755. Closed in the default model.
- HCO3- [cytosol] + LTD4 [extracellular] + S-glutathionyl-2-4-dinitrobenzene [cytosol] <-> HCO3- [extracellular] + LTD4 [cytosol] + S-glutathionyl-2-4-dinitrobenzene [extracellular]. MAR06140, encoded by SLCO1B1. PMID 14579113, 11076396.
- 20-hydroxy-arachidonate [cytosol] + glutathionyl-leukotriene C4 [extracellular] + HCO3- [extracellular] -> 20-hydroxy-arachidonate [extracellular] + glutathionyl-leukotriene C4 [cytosol] + HCO3- [cytosol]. MAR06142, encoded by SLCO1B1. PMID 14579113, 11076396. Closed in the default model.
- glutathionyl-leukotriene C4 [cytosol] + HCO3- [cytosol] + noradrenaline [extracellular] -> glutathionyl-leukotriene C4 [extracellular] + HCO3- [extracellular] + noradrenaline [cytosol]. MAR01898, encoded by SLC7A9 or SLCO1A2 or SLCO1B3. PMID 14579113. Closed in the default model.
- 20-hydroxy-arachidonate [cytosol] + HCO3- [extracellular] + S-glutathionyl-2-4-dinitrobenzene [extracellular] -> 20-hydroxy-arachidonate [extracellular] + HCO3- [cytosol] + S-glutathionyl-2-4-dinitrobenzene [cytosol]. MAR06143, encoded by SLCO1B1. PMID 14579113, 11076396. Closed in the default model.
- HCO3- [cytosol] + taurocholate [extracellular] -> HCO3- [extracellular] + taurocholate [cytosol]. MAR01878, encoded by SLCO1A2 or SLCO4A1 or SLCO1B3 or SLCO1B1. Closed in the default model.
- 20-hydroxy-arachidonate [cytosol] + HCO3- [extracellular] + S-glutathionyl-ethacrynic acid [extracellular] -> 20-hydroxy-arachidonate [extracellular] + HCO3- [cytosol] + S-glutathionyl-ethacrynic acid [cytosol]. MAR06144, encoded by SLCO1B1. PMID 14579113, 11076396. Closed in the default model.
- HCO3- [cytosol] + noradrenaline [extracellular] + S-glutathionyl-2-4-dinitrobenzene [cytosol] -> HCO3- [extracellular] + noradrenaline [cytosol] + S-glutathionyl-2-4-dinitrobenzene [extracellular]. MAR01899, encoded by SLC7A9 or SLCO1A2 or SLCO1B3. PMID 14579113. Closed in the default model.
- GSH [cytosol] + HCO3- [cytosol] + prostaglandin D2 [extracellular] <-> GSH [extracellular] + HCO3- [extracellular] + prostaglandin D2 [cytosol]. MAR06231, encoded by SLCO2A1. PMID 11076394, 11076396, 14579113.
- chloride [cytosol] + H+ [cytosol] + HCO3- [extracellular] + Na+ [extracellular] <-> chloride [extracellular] + H+ [extracellular] + HCO3- [cytosol] + Na+ [cytosol]. Bicarbonate Transport (HCl/ (Hcl/NaHCO3 Exchange), encoded by SLC4A8 or SLC4A10. PMID 14722772.
- 2 chloride [extracellular] + K+ [extracellular] + Na+ [extracellular] -> 2 chloride [cytosol] + K+ [cytosol] + Na+ [cytosol]. MAR04956, encoded by SLC12A2 or SLC12A1. PMID 12739168, 8640224.
- chloride [cytosol] + K+ [cytosol] -> chloride [extracellular] + K+ [extracellular]. MAR05990, encoded by SLC12A7 or SLC12A4 or SLC12A5 or SLC12A6. PMID 12739168, 8663127.
- chloride [extracellular] + 2 Na+ [extracellular] + taurine [extracellular] -> chloride [cytosol] + 2 Na+ [cytosol] + taurine [cytosol]. MAR05454, encoded by SLC6A6. PMID 12719981.
- betaine [extracellular] + chloride [extracellular] + Na+ [extracellular] <-> betaine [cytosol] + chloride [cytosol] + Na+ [cytosol]. Betaine Transport by Bgt, encoded by SLC6A12.
- betaine [cytosol] -> betaine [mitochondria]. MAR08890, no gene assigned. Closed in the default model.
- 4-aminobutyrate [extracellular] + chloride [extracellular] + Na+ [extracellular] <-> 4-aminobutyrate [cytosol] + chloride [cytosol] + Na+ [cytosol]. GABA Transport by Bgt, encoded by SLC6A12.
- 3 4-aminobutyrate [cytosol] + ATP [cytosol] + H2O [cytosol] -> 3 4-aminobutyrate [extracellular] + ADP [cytosol] + H+ [cytosol] + Pi [cytosol]. MAR07738, encoded by SLC32A1. Closed in the default model.
- 4-aminobutyrate [extracellular] + 2 Na+ [extracellular] -> 4-aminobutyrate [cytosol] + 2 Na+ [cytosol]. MAR04691, encoded by SLC6A13 or SLC6A12 or SLC6A11 or SLC6A1. Closed in the default model.
- 4-aminobutyrate [cytosol] <-> 4-aminobutyrate [mitochondria]. MAR04692, no gene assigned.
- 4-aminobutyrate [cytosol] + ATP [cytosol] + H2O [cytosol] -> 4-aminobutyrate [extracellular] + ADP [cytosol] + H+ [cytosol] + Pi [cytosol]. GABA Secretion via Secretory Vesicle (ATP Driven), encoded by SLC32A1. PMID 12750892, 15383652. Closed in the default model.
- 4-aminobutyrate [extracellular] + H+ [extracellular] -> 4-aminobutyrate [cytosol] + H+ [cytosol]. MAR08354, encoded by SLC36A1.
- 4-aminobutyrate [extracellular] + 2 chloride [extracellular] + 3 Na+ [extracellular] -> 4-aminobutyrate [cytosol] + 2 chloride [cytosol] + 3 Na+ [cytosol]. MAR09604, encoded by SLC6A12. Closed in the default model.
- chloride [cytosol] + 3 Na+ [cytosol] + 2-methylbutyrylglycine [cytosol] -> chloride [extracellular] + 3 Na+ [extracellular] + 2-methylbutyrylglycine [extracellular]. 2-Methylbutyrylglycine Transport, Extracellular, encoded by SLC6A5. PMID 16899062, 2345678, 15817498, 12719981. Closed in the default model.
- chloride [extracellular] + glycine [extracellular] + 2 Na+ [extracellular] -> chloride [cytosol] + glycine [cytosol] + 2 Na+ [cytosol]. MAR05455, encoded by SLC6A9 or SLC6A14. PMID 12719981. Closed in the default model.
- chloride [cytosol] + 3 Na+ [cytosol] + 3-methylcrotonoylglycine [cytosol] -> chloride [extracellular] + 3 Na+ [extracellular] + 3-methylcrotonoylglycine [extracellular]. 3-Methyl-Crotonyl-Glycine Transport, Extracellular, encoded by SLC6A5. PMID 20649585, 12719981. Closed in the default model.
- chloride [extracellular] + glycine [extracellular] + 3 Na+ [extracellular] -> chloride [cytosol] + glycine [cytosol] + 3 Na+ [cytosol]. MAR05457, encoded by SLC6A5. Closed in the default model.
- chloride [cytosol] + 3 Na+ [cytosol] + isovalerylglycine [cytosol] <-> chloride [extracellular] + 3 Na+ [extracellular] + isovalerylglycine [extracellular]. Isovalerylglycine Transport, Extracellular, encoded by SLC6A5. PMID 20649585, 12719981.
- chloride [extracellular] -> chloride [cytosol]. MAR06058, encoded by SLC26A7 or SLC26A9. PMID 12811560. Closed in the default model.
- chloride [cytosol] -> chloride [mitochondria]. CLCFTRtm, no gene assigned. Closed in the default model.
- hydroxide [cytosol] + chloride [mitochondria] -> chloride [cytosol] + hydroxide [mitochondria]. Chloride Hydroxide Mitochondrial Transport, no gene assigned. Closed in the default model.
- hydroxide [cytosol] + thiamin-P [mitochondria] <-> hydroxide [mitochondria] + thiamin-P [cytosol]. MAR08745, no gene assigned.
- 2 hydroxide [mitochondria] + thiamin-PP [cytosol] -> 2 hydroxide [cytosol] + thiamin-PP [mitochondria]. MAR08747, no gene assigned.
- 2 chloride [extracellular] + hydroxide [cytosol] -> 2 chloride [cytosol] + hydroxide [extracellular]. MAR06533, encoded by SLC26A6.
- 5-formyl-THF [cytosol] + hydroxide [extracellular] -> 5-formyl-THF [extracellular] + hydroxide [cytosol]. MAR07682, encoded by SLC19A1. PMID 9602167. Closed in the default model.
- 5-formyl-THF [extracellular] + H2O [cytosol] <-> 5-formyl-THF [cytosol] + H2O [extracellular]. 5-Formyltetrahydrofolate Transport via Anion Exchange, encoded by SLC19A1. PMID 11375437, 14770311.
- hydroxide [cytosol] + thiamin-P [extracellular] <-> hydroxide [extracellular] + thiamin-P [cytosol]. MAR07686, encoded by SLC19A1. PMID 9602167.
- 5-methyl-THF [cytosol] + hydroxide [extracellular] -> 5-methyl-THF [extracellular] + hydroxide [cytosol]. MAR07683, encoded by SLC19A1. PMID 9602167. Closed in the default model.
- 5-methyl-THF [cytosol] <-> 5-methyl-THF [extracellular]. MAR03916, encoded by FOLR1 or FOLR3.
- 5-methyl-THF [extracellular] + H2O [cytosol] -> 5-methyl-THF [cytosol] + H2O [extracellular]. 5-Methyltetrahydrofolate Transport via Anion Exchange, encoded by SLC19A1. PMID 11375437, 14770311. Closed in the default model.
- 20alpha-hydroxy-4-pregnen-3-one [extracellular] + hydroxide [cytosol] -> 20alpha-hydroxy-4-pregnen-3-one [cytosol] + hydroxide [extracellular]. Hydroxyprogesterone Transport, Antiport, encoded by SLC19A1. PMID 17687501. Closed in the default model.
- 20alpha-hydroxy-4-pregnen-3-one [cytosol] <-> 20alpha-hydroxy-4-pregnen-3-one [extracellular]. MAR07977, no gene assigned.
- 20alpha-hydroxy-4-pregnen-3-one [extracellular] + ATP [cytosol] + H2O [cytosol] + Na+ [extracellular] -> 20alpha-hydroxy-4-pregnen-3-one [cytosol] + ADP [cytosol] + H+ [cytosol] + Na+ [cytosol] + Pi [cytosol]. Hydroxyprogesterone Transport, Active, no gene assigned. PMID 14980004. Closed in the default model.
- folate [cytosol] + hydroxide [extracellular] -> folate [extracellular] + hydroxide [cytosol]. MAR07684, encoded by SLC19A1. PMID 9602167. Closed in the default model.
- folate [extracellular] -> folate [cytosol]. MAR05007, encoded by FOLR1 or FOLR3 or FOLR2. PMID 14739191, 14977409, 14998787, 16109384, 16171773, 16750224. Closed in the default model.
- folate [cytosol] -> folate [mitochondria]. MAR05006, no gene assigned. PMID 14739191, 14977409, 14998787, 16109384, 16171773, 16750224.
- ATP [cytosol] + folate [cytosol] + H2O [cytosol] -> ADP [cytosol] + folate [extracellular] + H+ [cytosol] + Pi [cytosol]. Folate Transport by ABCa11, encoded by ABCB4 or ABCC2 or ABCC1 or ABCC5 or ABCG2 or ABCC11 or ABCC4. Closed in the default model.
- folate [extracellular] + H2O [cytosol] -> folate [cytosol] + H2O [extracellular]. Folate Transport via Anion Antiport (EC 3.1.3.11), encoded by SLC19A1. PMID 11375437, 14770311. Closed in the default model.
- folate [extracellular] + HCO3- [cytosol] <-> folate [cytosol] + HCO3- [extracellular]. Folate Transport by OATP, encoded by SLCO1A2 or SLCO1B1.
- HCO3- [extracellular] + PEP [cytosol] <-> HCO3- [cytosol] + PEP [extracellular]. Transport of Phosphoenolpyruvate (EC 1.5.1.2), no gene assigned.
- HCO3- [cytosol] + noradrenaline [extracellular] + S-glutathionyl-ethacrynic acid [cytosol] -> HCO3- [extracellular] + noradrenaline [cytosol] + S-glutathionyl-ethacrynic acid [extracellular]. MAR01900, encoded by SLC7A9 or SLCO1A2 or SLCO1B3. PMID 14579113. Closed in the default model.
- 3alpha,12alpha-dihydroxy-5beta-cholanate [cytosol] + HCO3- [extracellular] <-> HCO3- [cytosol] + 3alpha,12alpha-dihydroxy-5beta-cholanate [extracellular]. Transport of Deoxycholate, Antiport with Bicarbonate, no gene assigned. PMID 9334206.
- glutathionyl-leukotriene C4 [cytosol] + HCO3- [cytosol] + serotonin [extracellular] -> glutathionyl-leukotriene C4 [extracellular] + HCO3- [extracellular] + serotonin [cytosol]. MAR01901, encoded by SLC7A9 or SLCO1A2 or SLCO1B3. PMID 14579113. Closed in the default model.
- HCO3- [extracellular] + taurodeoxycholate [cytosol] <-> HCO3- [cytosol] + taurodeoxycholate [extracellular]. Transport of Taurodeoxycholate, Antiport with Bicarbonate, no gene assigned. PMID 9334206.
- HCO3- [cytosol] + serotonin [extracellular] + S-glutathionyl-2-4-dinitrobenzene [cytosol] -> HCO3- [extracellular] + serotonin [cytosol] + S-glutathionyl-2-4-dinitrobenzene [extracellular]. MAR01902, encoded by SLC7A9 or SLCO1A2 or SLCO1B3. PMID 14579113. Closed in the default model.

Subsystem: Transport reactions